Path2Models BMID000000140539: Pyrimidine metabolism
Organism: Weissella koreensis (strain KACC 15510)
65 reactions and 60 genes.
The model assigns no subsystems; reactions are grouped by the KEGG pathway of their KEGG reaction, so a group may be only a fragment of its pathway. Arrows are two-way because the pipeline did not curate directions.

- UDP + ADP <=> ATP + UMP(2-) in the intracellular. ATP:UMP phosphotransferase (EC 2.7.4.14, 2.7.4.22, 2.7.4.25, 2.7.4.4), encoded by pyrH or cmk or MetaCyc_GH3T_1252_MONOMER. KEGG R00158.
- uracil + 5-phosphoribosyl diphosphate <=> diphosphate(3-) + UMP(2-) in the intracellular. UMP:diphosphate phospho-alpha-D-ribosyltransferase (EC 2.4.2.9), encoded by upp or pyrR or MetaCyc_GH3T_1298_MONOMER or MetaCyc_GH3T_594_MONOMER. KEGG R00966.
- diphosphate(3-) + A 3'-phosphopolynucleotide <=> UTP (3-) + A 3'-phosphopolynucleotide in the intracellular. UTP:RNA uridylyltransferase (EC 2.7.7.48, 2.7.7.52, 2.7.7.6), encoded by rpoZ or rpoE or WKK_RS02585 or rpoB or rpoC. KEGG R00443.
- A 3'-phosphopolynucleotide + CTP(3-) <=> diphosphate(3-) + A 3'-phosphopolynucleotide in the intracellular. CTP:RNA cytidylyltransferase (DNA-directed) (EC 2.7.7.48, 2.7.7.6), encoded by rpoZ or rpoE or WKK_RS02585 or rpoB or rpoC. KEGG R00442.
- diphosphate(3-) + DNA <=> dCTP(3-) + DNA in the intracellular. Deoxycytidine triphosphate:DNA deoxynucleotidyltransferase (DNA-directed) (EC 2.7.7.7), encoded by polA or holA or WKK_RS01960 or dnaN or dnaX or holB or WKK_RS04900 or WKK_RS06430. KEGG R00377.
- 2 H(+) + dCDP + UMP(2-) <=> uridine + dCTP(3-) in the intracellular. dCTP:uridine 5'-phosphotransferase (EC 2.7.1.48), encoded by udk. KEGG R02327.
- 2 H(+) + CMP + dCDP <=> cytidine + dCTP(3-) in the intracellular. dCTP:cytidine 5'-phosphotransferase (EC 2.7.1.48), encoded by udk. KEGG R02371.
- H(+) + CMP + ADP <=> ATP + cytidine in the intracellular. ATP:cytidine 5'-phosphotransferase (EC 2.7.1.-, 2.7.1.48, 2.7.1.76), encoded by udk. KEGG R00513.
- 2 H(+) + UDP + CMP <=> UTP (3-) + cytidine in the intracellular. UTP:cytidine 5'-phosphotransferase (EC 2.7.1.48), encoded by udk. KEGG R00516.
- H(+) + cytidine + GTP <=> H(+) + GDP(2-) + CMP in the intracellular. GTP:cytidine 5'-phosphotransferase (EC 2.7.1.-, 2.7.1.48), encoded by udk. KEGG R00517.
- H(+) + uridine + GTP <=> H(+) + GDP(2-) + UMP(2-) in the intracellular. GTP:uridine 5'-phosphotransferase (EC 2.7.1.48), encoded by udk or MetaCyc_GH3T_1361_MONOMER. KEGG R00968.
- H(+) + ADP + UMP(2-) <=> uridine + ATP in the intracellular. ATP:uridine 5'-phosphotransferase (EC 2.7.1.48), encoded by udk or MetaCyc_GH3T_1361_MONOMER. KEGG R00964.
- 2 H(+) + UDP + UMP(2-) <=> UTP (3-) + uridine in the intracellular. UTP:uridine 5'-phosphotransferase (EC 2.7.1.48), encoded by udk. KEGG R00967.
- 2 H(+) + UMP(2-) + IDP <=> uridine + ITP(3-) in the intracellular. ITP:uridine 5'-phosphotransferase (EC 2.7.1.48), encoded by udk. KEGG R00970.
- 2 H(+) + CMP + IDP <=> cytidine + ITP(3-) in the intracellular. ITP:cytidine 5'-phosphotransferase (EC 2.7.1.48), encoded by udk. KEGG R00962.
- H(+) + CMP + dADP <=> dATP + cytidine in the intracellular. dATP:cytidine 5'-phosphotransferase (EC 2.7.1.48), encoded by udk. KEGG R01548.
- 2 H(+) + CMP + dGDP <=> cytidine + dGTP(3-) in the intracellular. dGTP:cytidine 5'-phosphotransferase (EC 2.7.1.48), encoded by udk. KEGG R02091.
- 2 H(+) + dTDP + CMP <=> cytidine + dTTP(3-) in the intracellular. dTTP:cytidine 5'-phosphotransferase (EC 2.7.1.48), encoded by udk. KEGG R02096.
- 2 H(+) + CMP + dUDP <=> cytidine + dUTP(3-) in the intracellular. dUTP:cytidine 5'-phosphotransferase (EC 2.7.1.48), encoded by udk. KEGG R02372.
- cytidine + phosphate <=> alpha-D-ribose 1-phosphate(2-) + cytosine in the intracellular. Cytidine:orthophosphate alpha-D-ribosyltransferase (EC 2.4.2.2), encoded by WKK_RS04280. KEGG R02296.
- H(+) + H2O + cytosine <=> NH4(+) + uracil in the intracellular. Cytosine aminohydrolase (EC 3.5.4.1), encoded by codA. KEGG R00974.
- 2 H(+) + CTP(3-) + ADP + phosphate <=> UTP (3-) + NH4(+) + ATP in the intracellular. UTP:ammonia ligase (ADP-forming) (EC 6.3.4.2), encoded by WKK_RS02395. KEGG R00571.
- H(+) + H2O + dCMP(2-) <=> NH4(+) + dUMP in the intracellular. dCMP aminohydrolase (EC 3.5.4.12, 3.5.4.14), encoded by WKK_RS03920. KEGG R01663.
- H2O + dUTP(3-) <=> H(+) + diphosphate(3-) + dUMP in the intracellular. dUTP nucleotidohydrolase (EC 3.6.1.19, 3.6.1.23), encoded by WKK_RS04680 or WKK_RS06150 or MetaCyc_GH3T_962_MONOMER or MetaCyc_GH3T_984_MONOMER. KEGG R02100.
- dUDP + ADP <=> dUMP + ATP in the intracellular. ATP:dUMP phosphotransferase (EC 2.7.4.14, 2.7.4.22, 2.7.4.25, 2.7.4.4, 2.7.4.9, 2.7.4.-), encoded by tmk. KEGG R02098.
- H(+) + dUMP + ADP <=> ATP + 2'-deoxyuridine in the intracellular. ATP:deoxyuridine 5'-phosphotransferase (EC 2.7.1.21, 2.7.1.76), encoded by WKK_RS02920 or MetaCyc_GH3T_416_MONOMER or MetaCyc_GH3T_599_MONOMER. KEGG R02099.
- 2'-deoxyuridine + phosphate <=> uracil + 2-deoxy-alpha-D-ribose 1-phosphate(2-) in the intracellular. deoxyuridine:orthophosphate 2-deoxy-D-ribosyltransferase (EC 2.4.2.1, 2.4.2.2, 2.4.2.23, 2.4.2.4), encoded by deoD or MetaCyc_GH3T_879_MONOMER. KEGG R02484.
- thymidine + phosphate <=> thymine + 2-deoxy-alpha-D-ribose 1-phosphate(2-) in the intracellular. thymidine:phosphate deoxy-alpha-D-ribosyltransferase (EC 2.4.2.2, 2.4.2.4), encoded by MetaCyc_GH3T_879_MONOMER. KEGG R01570.
- thymidine + nucleobase <=> 2'-deoxynucleoside + thymine in the intracellular. Nucleoside:purine(pyrimidine) deoxy-D-ribosyltransferase (EC 2.4.2.6), encoded by WKK_RS00945. KEGG R02806.
- H(+) + H2O + 5-methylcytosine <=> NH4(+) + thymine in the intracellular. 5-Methylcytosine aminohydrolase (EC 3.5.4.1), encoded by codA. KEGG R01411.
- H(+) + H2O + 2'-deoxycytidine <=> NH4(+) + 2'-deoxyuridine in the intracellular. Deoxycytidine aminohydrolase (EC 3.5.4.14, 3.5.4.5), no gene assigned. KEGG R02485.
- H(+) + H2O + dCTP(3-) <=> NH4(+) + dUTP(3-) in the intracellular. dCTP aminohydrolase (EC 3.5.4.13, 3.5.4.14), no gene assigned. KEGG R02325.
- 2 H(+) + dUDP + UMP(2-) <=> uridine + dUTP(3-) in the intracellular. dUTP:uridine 5'-phosphotransferase (EC 2.7.1.48), encoded by udk. KEGG R02332.
- H(+) + ATP + dUDP <=> dUTP(3-) + ADP in the intracellular. ATP:dUDP phosphotransferase (EC 2.7.4.6), encoded by ndk or MetaCyc_GH3T_69_MONOMER. KEGG R02331.
- H(+) + dADP + UMP(2-) <=> dATP + uridine in the intracellular. dATP:uridine 5'-phosphotransferase (EC 2.7.1.48), encoded by udk. KEGG R01549.
- 2 H(+) + dGDP + UMP(2-) <=> uridine + dGTP(3-) in the intracellular. dGTP:uridine 5'-phosphotransferase (EC 2.7.1.48), encoded by udk. KEGG R01880.
- 2 H(+) + dTDP + UMP(2-) <=> uridine + dTTP(3-) in the intracellular. dTTP:uridine 5'-phosphotransferase (EC 2.7.1.48), encoded by udk. KEGG R02097.
- diphosphate(3-) + DNA <=> dTTP(3-) + DNA in the intracellular. deoxythymidine triphosphate:DNA deoxynucleotidyltransferase (DNA-directed) (EC 2.7.7.7), encoded by polA or holA or WKK_RS01960 or dnaN or dnaX or holB or WKK_RS04900 or WKK_RS06430. KEGG R00378.
- H(+) + dTDP + ATP <=> dTTP(3-) + ADP in the intracellular. ATP:dTDP phosphotransferase (EC 2.7.4.6), encoded by ndk or MetaCyc_GH3T_69_MONOMER. KEGG R02093.
- uridine + phosphate <=> uracil + alpha-D-ribose 1-phosphate(2-) in the intracellular. Uridine:phosphate alpha-D-ribosyltransferase (EC 2.4.2.2, 2.4.2.3), encoded by MetaCyc_GH3T_879_MONOMER. KEGG R01876.
- H2O + pseudouridine 5'-phosphate(2-) <=> uracil + D-ribose 5-phosphate in the intracellular. uracil hydro-lyase (adding D-ribose 5-phosphate;pseudouridine-5'-phosphate-forming) (EC 3.2.-.-, 4.2.1.70), encoded by MetaCyc_GH3T_1321_MONOMER. KEGG R01055.
- H(+) + H2O + cytidine <=> NH4(+) + uridine in the intracellular. Cytidine aminohydrolase (EC 3.5.4.5), no gene assigned. KEGG R01878.
- (6R)-5,10-methylenetetrahydrofolate + dUMP <=> dTMP + dihydrofolate(2-) in the intracellular. 5,10-Methylenetetrahydrofolate:dUMP C-methyltransferase (EC 2.1.1.45), encoded by WKK_RS03925 or MetaCyc_GH3T_808_MONOMER. KEGG R02101.
- dTDP + ADP <=> dTMP + ATP in the intracellular. ATP:dTMP phosphotransferase (EC 2.7.4.12, 2.7.4.9), encoded by tmk or MetaCyc_GH3T_896_MONOMER. KEGG R02094.
- H(+) + dTMP + ADP <=> ATP + thymidine in the intracellular. ATP:thymidine 5'-phosphotransferase (EC 2.7.1.21), encoded by WKK_RS02920 or MetaCyc_GH3T_416_MONOMER or MetaCyc_GH3T_599_MONOMER. KEGG R01567.
- H(+) + diphosphate(3-) + UMP(2-) <=> UTP (3-) + H2O in the intracellular. Uridine triphosphate pyrophosphohydrolase (EC 3.1.3.31, 3.1.4.1, 3.6.1.19, 3.6.1.23, 3.6.1.8, 3.6.1.9), encoded by WKK_RS06150. KEGG R00662.
- H(+) + UDP + ATP <=> UTP (3-) + ADP in the intracellular. ATP:UDP phosphotransferase (EC 2.7.4.6), encoded by ndk or MetaCyc_GH3T_69_MONOMER. KEGG R00156.
- 2 H(+) + CTP(3-) + ADP + L-glutamate + phosphate <=> UTP (3-) + H2O + ATP + L-glutamine zwitterion in the intracellular. UTP:L-glutamine amido-ligase (ADP-forming) (EC 6.3.4.2), encoded by WKK_RS02395 or MetaCyc_GH3T_493_MONOMER. KEGG R00573.
- H2O + 2 ATP + L-glutamine zwitterion + bicarbonate <=> 2 H(+) + carbamoyl phosphate(2-) + 2 ADP + L-glutamate + phosphate in the intracellular. hydrogen-carbonate:L-glutamine amido-ligase (ADP-forming, carbamate-phosphorylating) (EC 6.3.5.5), encoded by WKK_RS06345 or WKK_RS06350 or MetaCyc_GH3T_1299_MONOMER or MetaCyc_GH3T_1300_MONOMER. KEGG R00575.
- H(+) + N-carbamoyl-L-aspartate(2-) + phosphate <=> carbamoyl phosphate(2-) + L-aspartate(1-) in the intracellular. carbamoyl-phosphate:L-aspartate carbamoyltransferase (EC 2.1.3.2), encoded by MetaCyc_GH3T_1300_MONOMER. KEGG R01397.
- orotate + 5-phosphoribosyl diphosphate <=> diphosphate(3-) + orotidine 5'-phosphate(3-) in the intracellular. Orotidine-5'-phosphate:diphosphate phospho-alpha-D-ribosyl-transferase (EC 2.4.2.10), no gene assigned. KEGG R01870.
- H(+) + orotidine 5'-phosphate(3-) <=> CO(2) + UMP(2-) in the intracellular. orotidine-5'-phosphate carboxy-lyase (UMP-forming) (EC 4.1.1.23), no gene assigned. KEGG R00965.
- H2O + cytidine <=> beta-D-ribose + cytosine in the intracellular. Cytidine ribohydrolase (EC 3.2.2.1, 3.2.2.3, 3.2.2.8), encoded by WKK_RS04280. KEGG R02137.
- H(+) + ATP + dCDP <=> dCTP(3-) + ADP in the intracellular. ATP:dCDP phosphotransferase (EC 2.7.4.6), encoded by ndk or MetaCyc_GH3T_69_MONOMER. KEGG R02326.
- H(+) + CDP + ATP <=> CTP(3-) + ADP in the intracellular. ATP:CDP phosphotransferase (EC 2.7.4.3, 2.7.4.6), encoded by ndk or MetaCyc_GH3T_69_MONOMER. KEGG R00570.
- CDP + ADP <=> ATP + CMP in the intracellular. ATP:CMP phosphotransferase (EC 2.7.4.14, 2.7.4.25, 2.7.4.3), encoded by cmk. KEGG R00512.
- H2O + 2',3'-cyclic UMP <=> H(+) + 3'-UMP in the intracellular. 2',3'-Cyclic UMP 3'-nucleotidohydrolase (EC 3.1.4.16), encoded by WKK_RS02260. KEGG R03538.
- H2O + 2',3'-cyclic CMP <=> H(+) + 3'-CMP in the intracellular. 2',3'-Cyclic CMP 3'-nucleotidohydrolase (EC 3.1.4.16), encoded by WKK_RS02260. KEGG R03929.
- H(+) + pseudouridine 5'-phosphate(2-) + ADP <=> ATP + pseudouridine in the intracellular. ATP:pseudouridine 5'-phosphotransferase (EC 2.7.1.83), no gene assigned. KEGG R03315.
- H2O + (S)-dihydroorotate <=> H(+) + N-carbamoyl-L-aspartate(2-) in the intracellular. (S)-dihydroorotate amidohydrolase (EC 3.5.2.3), encoded by MetaCyc_GH3T_1056_MONOMER. KEGG R01993.
- thioredoxin + UDP <=> thioredoxin disulfide + H2O + dUDP in the intracellular. 2'-Deoxyuridine 5'-diphosphate:oxidized-thioredoxin 2'-oxidoreductase (EC 1.17.4.1), encoded by nrdF or nrdE or MetaCyc_GH3T_237_MONOMER or MetaCyc_GH3T_238_MONOMER. KEGG R02018.
- H(+) + thioredoxin disulfide + NADPH <=> thioredoxin + NADP(+) in the intracellular. NADPH:oxidized-thioredoxin oxidoreductase (EC 1.6.4.5, 1.8.1.9), encoded by WKK_RS02310 or trxB or trxB or trxB or MetaCyc_GH3T_1420_MONOMER or MetaCyc_GH3T_476_MONOMER or MetaCyc_GH3T_743_MONOMER or MetaCyc_GH3T_1082_MONOMER. KEGG R02016.
- thioredoxin + CDP <=> thioredoxin disulfide + H2O + dCDP in the intracellular. 2'-Deoxycytidine diphosphate:oxidized-thioredoxin 2'-oxidoreductase (EC 1.17.4.1), encoded by nrdF or nrdE. KEGG R02024.
- dCDP + ADP <=> dCMP(2-) + ATP in the intracellular. ATP:dCMP phosphotransferase (EC 2.7.4.14, 2.7.4.25, 2.7.4.-), encoded by cmk. KEGG R01665.
- H2O + dCDP <=> H(+) + dCMP(2-) + phosphate in the intracellular. dCDP nucleotidohydrolase (EC 3.6.1.12, 3.6.1.15, 3.6.1.19, 3.6.1.6, 3.6.1.9), encoded by cmk. KEGG R01667.